AGORA2 Escherichia coli HM65: Geraniol degradation
Organism: Escherichia coli HM65
4 reactions and 9 genes.

1. geranyl-diphosphate diphosphate-lyase [(3R)-linalool-forming]
   Geranyl diphosphate + H2O <=> (3R)-Linalool + Diphosphate  (cytosol)
   Genes: HM65_RS03230 or WP_001295939.1

2. geranial:NAD+ oxidoreductase
   H2O + NAD+ + trans-Citral <=> Geranic acid + 2 H+ + NADH  (cytosol)
   Genes: WP_000799949.1 or HM65_RS20400 or WP_001289178.1

3. 3-hydroxy-5-methylhex-4-enoyl-CoA:NAD+ oxidoreductase
   3-Hydroxy-5-methylhex-4-enoyl-CoA + NAD+ <=> 5-Methyl-3-oxo-4-hexenoyl-CoA + H+ + NADH  (cytosol)
   Genes: HM65_RS06290 or HM65_RS18230

4. 3-hydroxy-3-(4-methylpent-3-en-1-yl)glutaryl-CoA acetate-lyase
   3-Hydroxy-3-(4-methylpent-3-en-1-yl)glutaryl-CoA <=> 7-Methyl-3-oxo-6-octenoyl-CoA + Acetate  (cytosol)
   Genes: HM65_RS07860 or WP_000224714.1

Genes: HM65_RS03230, WP_001295939.1, WP_000799949.1, HM65_RS20400, WP_001289178.1, HM65_RS06290, HM65_RS18230, HM65_RS07860, WP_000224714.1